GCF_964252475.1 (pascalaldo/bigg_models_data): Folate Metabolism
Organism: an organism or community that the file does not name
6 reactions and 5 genes.
The model file names no subsystems; reactions are grouped by the subsystem or pathway that their identifiers have in BiGG, VMH, KEGG or MetaCyc, so a group may be only a fragment of its pathway.

- Folate + NADPH + H+ => 7,8-Dihydrofolate + NADP+ in the cytosol. Folate reductase (EC 1.5.1.3), encoded by CLOINNGCF_964252475_01210.
- ATP + Formate + 5,6,7,8-Tetrahydrofolate => 10-Formyltetrahydrofolate + ADP + Phosphate in the cytosol. Formate-tetrahydrofolate ligase (EC 6.3.4.3), encoded by CLOINNGCF_964252475_02895 or CLOINNGCF_964252475_12225.
- H2O + 5,10-Methenyltetrahydrofolate <=> 10-Formyltetrahydrofolate + H+ in the cytosol. Methenyltetrahydrofolate cyclohydrolase (EC 1.5.1.15, 3.5.4.9), encoded by CLOINNGCF_964252475_02895 or CLOINNGCF_964252475_12225.
- Glycolaldehyde + H2O + NAD+ => Glycolate + 2 H+ + NADH in the cytosol. Glycolaldehyde dehydrogenase (EC 1.2.1.21), encoded by CLOINNGCF_964252475_13020.
- 5,10-Methylenetetrahydrofolate + NADP+ <=> 5,10-Methenyltetrahydrofolate + NADPH in the cytosol. Methylenetetrahydrofolate dehydrogenase (NADP) (EC 1.5.1.5), encoded by CLOINNGCF_964252475_02895.
- 2 H+ + 5,10-Methylenetetrahydrofolate + NADPH => 5-Methyltetrahydrofolate + NADP+ in the cytosol. 5 10 methylenetetrahydrofolatereductase  NADPH (EC 1.5.1.20), encoded by CLOINNGCF_964252475_15620.